target_model_Cluster06_t1pks (kaist-sbml/gem): genome-scale metabolic model of an organism or community that the file does not name
File target_model_Cluster06_t1pks.xml in the GitHub repository kaist-sbml/gem.

The model has 1865 reactions, 1831 metabolites and 1647 genes. Metabolites by compartment: cytoplasm 1423, extracellular 408.

Subsystems (reactions, genes):
- Cell Envelope Biosynthesis: 228, 83
- Exchange: 205, 0
- Cofactor and Prosthetic Group Biosynthesis: 197, 185
- Glycerophospholipid Metabolism: 194, 17
- Transport, Membrane: 162, 346
- Alternate Carbon Metabolism: 97, 175
- Nucleotide Salvage Pathway: 97, 45
- Membrane Lipid Metabolism: 45, 54
- Inorganic Ion Transport and Metabolism: 44, 124
- Arginine and Proline Metabolism: 35, 68
- Valine, Leucine, and Isoleucine Metabolism: 31, 73
- Tyrosine, Tryptophan, and Phenylalanine Metabolism: 28, 31
- Purine and Pyrimidine Biosynthesis: 21, 24
- Glycolysis/Gluconeogenesis: 20, 39
- Metabolism of xenobiotics by cytochrome P450: 19, 8
- Threonine and Lysine Metabolism: 18, 57
- tRNA Charging: 18, 25
- Methionine Metabolism: 17, 16
- Oxidative Phosphorylation: 16, 77
- Pentose Phosphate Pathway: 14, 25
- Histidine Metabolism: 13, 18
- Unassigned: 13, 51
- Galactose metabolism: 13, 6
- Reactions with no subsystem: 12, 45
- Cysteine Metabolism: 11, 24
- Murein Recycling: 11, 9
- Citric Acid Cycle: 10, 23
- Murein Biosynthesis: 10, 9
- Cysteine and methionine metabolism: 9, 7
- Amino sugar and nucleotide sugar metabolism: 9, 13
- Anaplerotic Reactions: 8, 9
- Folate Metabolism: 8, 35
- Glycine and Serine Metabolism: 8, 16
- Fructose and mannose metabolism: 8, 9
- Steroid hormone biosynthesis: 8, 5
- Alanine and Aspartate Metabolism: 7, 22
- Inositol Phosphate Metabolism: 7, 14
- Pyruvate Metabolism: 7, 22
- alpha-Linolenic acid metabolism: 7, 22
- Glycolysis / Gluconeogenesis: 7, 5
- Purine metabolism: 7, 19
- Pyrimidine metabolism: 7, 21
- Propanoate Metabolism: 6, 34
- Starch and sucrose metabolism: 6, 10
- Tryptophan metabolism: 6, 14
- Sphingolipid metabolism: 6, 10
- Benzoate Metabolism: 5, 7
- Glutamate Metabolism: 5, 8
- Nitrogen Metabolism: 5, 19
- Teichoic Acid Biosynthesis: 5, 0
- Ether lipid metabolism: 5, 21
- Glycerophospholipid metabolism: 5, 17
- Tyrosine metabolism: 5, 1
- Glycerolipid metabolism: 5, 12
- Glycine, serine and threonine metabolism: 4, 5
- Porphyrin and chlorophyll metabolism: 4, 9
- Chlorocyclohexane and chlorobenzene degradation: 4, 1
- Glutathione metabolism: 4, 18
- Valine, leucine and isoleucine degradation: 4, 7
- Butanoate Metabolism: 3, 11
- Tropane, piperidine and pyridine alkaloid biosynthesis: 3, 3
- Glycosaminoglycan degradation: 3, 4
- Aminobenzoate degradation: 3, 6
- Chloroalkane and chloroalkene degradation: 3, 1
- Phenylalanine metabolism: 3, 9
- Carotenoid biosynthesis: 3, 1
- Thiamine metabolism: 3, 23
- Glyoxylate Metabolism: 2, 5
- Zeatin biosynthesis: 2, 2
- Atrazine degradation: 2, 1
- beta-Alanine metabolism: 2, 7
- Inositol phosphate metabolism: 2, 4
- Nitrotoluene degradation: 2, 2
- Biosynthesis of unsaturated fatty acids: 2, 1
- Steroid degradation: 2, 5
- Drug metabolism - other enzymes: 2, 1
- Benzoate degradation: 2, 2
- Streptomycin biosynthesis: 2, 3
- Fatty acid biosynthesis: 2, 1
- Limonene and pinene degradation: 2, 6
- Ubiquinone and other terpenoid-quinone biosynthesis: 1, 1
- Nicotinate and nicotinamide metabolism: 1, 48
- Sulfur metabolism: 1, 2
- Glycosphingolipid biosynthesis - globo series: 1, 4
- Arachidonic acid metabolism: 1, 15
- Arginine and proline metabolism: 1, 2
- Histidine metabolism: 1, 1
- Synthesis and degradation of ketone bodies: 1, 1
- Styrene degradation: 1, 2
- Linoleic acid metabolism: 1, 15
- Geraniol degradation: 1, 6
- Pyruvate metabolism: 1, 1
- Riboflavin metabolism: 1, 1
- Biosynthesis of 12-, 14- and 16-membered macrolides: 1, 16
- Ascorbate and aldarate metabolism: 1, 1
- Glycosphingolipid biosynthesis - ganglio series: 1, 1
- Fatty acid elongation: 1, 6
- Penicillin and cephalosporin biosynthesis: 1, 5
- Glyoxylate and dicarboxylate metabolism: 1, 1
- Methane metabolism: 1, 2
- Caffeine metabolism: 1, 1
- One carbon pool by folate: 1, 2
- Other types of O-glycan biosynthesis: 1, 1
- Isoquinoline alkaloid biosynthesis: 1, 1
- Drug metabolism - cytochrome P450: 1, 8

Biomass reaction S. coelicolor biomass objective function - with 75.7 GAM estimate: 0.00481 Thiamine diphosphate + 0.000169 phosphatidylinositol (diisopentadecanoyl, iso-C15:0) + 0.003472 phosphatidylethanolamine (diante-isoheptadecanoyl, ante-iso-C17:0) + 0.21339 L-Serine + 0.55317 Glycine + 0.00061 cardiolipin (isotetrapentadecanoyl, iso-C15:0) + 0.000227 Triacylglycerol (tripentadecanoyl, n-C15:0) + 0.087643 Trehalose + 0.00258 Menaquinol 9 + 0.13521 L-Phenylalanine + 0.007428 Fe3+ + 0.003536 glycerol teichoic acid (n=25), unlinked, unsubstituted + 0.030136 two disacharide linked murein units, tetrapeptide corsslinked tetrapeptide (A2pm->D-ala) (middle of chain) + 0.016297 dATP + 0.0708 L-Lysine + 0.10035 GTP + 0.008349 Biotin + 0.000213 cardiolipin (isotetratetradecanoyl, iso-C14:0) + 0.06539 L-Tyrosine + 0.000287 cardiolipin (tetrahexadec-9-enoyl, n-C16:1) + 0.083227 UDP-N-acetyl-D-glucosamine + 0.001616 phosphatidylethanolamine (diisoheptadecanoyl, iso-C17:0) + 0.000125 phosphatidylinositol (diisoheptadecanoyl, iso-C17:0) + 0.042326 dCTP + 0.000344 phosphatidylinositol (diisohexadecanoyl, iso-C16:0) + 0.002198 Undecaprenyl diphosphate + 0.000293 phosphatidylinositol (diante-isopentadecanoyl, ante-iso-C15:0) + 0.003536 glycerol teichoic acid (n=25), unlinked, D-ala substituted + 0.13226 CTP + 71.6244 H2O + 0.000451 cardiolipin (isotetraheptadecanoyl, iso-C17:0) + 0.001116 cardiolipin (tetrahexadecanoyl, n-C16:0) + 0.005085 S-Adenosyl-L-methionine + 0.00031 phosphatidylinositol (dihexadecanoyl, n-C16:0) + 2.7e-05 phosphatidylinositol (ditetradecanoyl, n-C14:0) + 0.004433 phosphatidylethanolamine (diisohexadecanoyl, iso-C16:0) + 0.07991 L-Histidine + 0.002592 Flavin adenine dinucleotide oxidized + 6.1e-05 cardiolipin (tetrapentadecanoyl, n-C15:0) + 0.005849 [4Fe-4S] iron-sulfur cluster + 0.022527 Putrescine + 0.001238 cardiolipin (isotetrahexadecanoyl, iso-C16:0) + 0.000674 Cu2+ + 0.001286 Adenosylcobalamin + 0.000307 nickel + 0.004185 mycothiol (reduced) + 0.24831 L-Isoleucine + 0.010787 lipoate (protein bound) + 0.012379 Ammonium + 5.9e-05 phosphatidylinositol (diisotetradecanoyl, iso-C14:0) + 2.4e-05 Co2+ + 0.000796 Triacylglycerol (triisotetradecanoyl, iso-C14:0) + 0.009842 Spermine + 0.002236 Siroheme + 0.00416 Triacylglycerol (trihexadecanoyl, n-C16:0) + 0.008287 Pyridoxal 5'-phosphate + 0.004952 Chloride + 0.011698 [2Fe-2S] iron-sulfur cluster + 0.001282 bis-molybdopterin guanine dinucleotide + 0.18599 L-Aspartate + 0.166453 UDPgalactose + 6.8e-05 1,2-ditetradecanoyl-sn-glycerol 3-phosphate + 0.18343 L-Asparagine + 0.003778 phosphatidylethanolamine (diante-isopentadecanoyl, ante-iso-C15:0) + 0.00274 Nicotinamide adenine dinucleotide phosphate - reduced + 1.7e-05 phosphatidylinositol (dipentadecanoyl, n-C15:0) + 0.1418 L-Glutamine + 0.002427 Heme O + 0.004581 5,6,7,8-Tetrahydrofolate + 0.000778 1,2-dihexadecanoyl-sn-glycerol 3-phosphate + 0.000658 Mn2+ + 0.002744 Nicotinamide adenine dinucleotide phosphate + 0.10195 L-Arginine + 0.00446 5,10-Methylenetetrahydrofolate + 0.26691 L-Threonine + 9.8e-05 cardiolipin (tetratetradecanoyl, n-C14:0) + 0.000364 Triacylglycerol (tritetradecanoyl, n-C14:0) + 0.000324 Zinc + 0.22152 L-Valine + 0.003614 Triacylglycerol (triante-isoheptadecanoyl, ante-iso-C17:0) + 0.002184 phosphatidylethanolamine (diisopentadecanoyl, iso-C15:0) + 0.019494 1,5-Diaminopentane + 0.002387 Heme A + 0.000218 phosphatidylethanolamine (dipentadecanoyl, n-C15:0) + 0.016297 dGTP + 0.000314 1,2-diisoheptadecanoyl-sn-glycerol 3-phosphate + 0.006388 Fe2+ + 0.003933 Triacylglycerol (triante-isopentadecanoyl, ante-iso-C15:0) + 0.000269 phosphatidylinositol (diante-isoheptadecanoyl, ante-iso-C17:0) + 0.0002 1,2-dihexadec-9-enoyl-sn-glycerol 3-phosphate + 0.004614 Triacylglycerol (triisohexadecanoyl, iso-C16:0) + 0.004309 10-Formyltetrahydrofolate + 0.02984 two linked disacharide tetrapeptide murein units (uncrosslinked, middle of chain) + 0.18569 potassium + 0.13981 L-Leucine + 0.00235 molybdopterin guanine dinucleotide + 0.17554 UTP + 0.37332 L-Proline + 0.001682 Triacylglycerol (triisoheptadecanoyl, iso-C17:0) + 0.003306 Protoheme + 0.12059 L-Methionine + 0.03275 L-Tryptophan + 0.08069 L-Cysteine + 0.60978 L-Alanine + 0.00097 cardiolipin (ante-isotetraheptadecanoyl, ante-iso-C17:0) + 75.8105 ATP + 0.003062 Nicotinamide adenine dinucleotide - reduced + 0.000149 1,2-diisotetradecanoyl-sn-glycerol 3-phosphate + 0.25085 L-Glutamate + 0.008253 magnesium + 0.042326 dTTP + 0.001055 cardiolipin (ante-isotetrapentadecanoyl, ante-iso-C15:0) + 0.000425 1,2-diisopentadecanoyl-sn-glycerol 3-phosphate + 0.003536 glycerol teichoic acid (n=25), unlinked, glucose substituted + 0.003066 Nicotinamide adenine dinucleotide + 0.004431 5-Methyltetrahydrofolate + 0.000764 phosphatidylethanolamine (diisotetradecanoyl, iso-C14:0) + 0.154187 Glycogen + 0.000735 1,2-diante-isopentadecanoyl-sn-glycerol 3-phosphate + 0.00266 Coenzyme A + 0.013699 Spermidine + 0.000676 1,2-diante-isoheptadecanoyl-sn-glycerol 3-phosphate + 0.001026 phosphatidylethanolamine (dihexadec-9enoyl, n-C16:1) + 0.004952 Calcium + 4.2e-05 1,2-dipentadecanoyl-sn-glycerol 3-phosphate + 0.005397 Riboflavin + 0.004126 Sulfate + 0.002273 Triacylglycerol (triisopentadecanoyl, iso-C15:0) + 0.001068 Triacylglycerol (trihexadec-9-enoyl, n-C16:1) + 0.000863 1,2-diisohexadecanoyl-sn-glycerol 3-phosphate + 0.003997 phosphatidylethanolamine (dihexadecanoyl, n-C16:0) + 0.000349 phosphatidylethanolamine (ditetradecanoyl, n-C14:0) + 7e-06 Molybdate + 8e-05 phosphatidylinositol (dihexadec-9enoyl, n-C16:1) => 75.7 Phosphate + 75.7 ADP + 0.24968 UDP + 76.5855 H+ + 0.635847 Diphosphate